3-hydroxypropanoate cycle in Stanieria cyanosphaera
Subsystem of Stanieria-Cyanosphaera (paromita98/RECONSTRUCTION-OF-GENOME-SCALE-METABOLIC-MODEL), a genome-scale metabolic model of Stanieria cyanosphaera. It holds 7 reactions and 8 genes.

1. carbonate hydro-lyase (carbon-dioxide-forming), EC 4.2.1.1
   H+ + H2CO3 ⇌ H2O + CO2  (cytosol)
   Genes: NC_019748_1_1562470_1561961 and NC_019748_1_1563176_1562583 and NC_019748_1_4406136_4404955 and NC_019748_1_664004_665503 and NC_019748_1_964535_963957
   KEGG R00132, R10092; MetaNetX MNXR100482

2. 3-oxopropanoate:NADP+ oxidoreductase (CoA-malonylating), EC 1.2.1.18
   NADP + CoA + 3-Oxopropanoate ⇌ H+ + NADPH + Malonyl-CoA  (cytosol)
   KEGG R00740; MetaNetX MNXR106663

3. 3-Hydroxypropionyl-CoA hydro-lyase, EC 4.2.1.116
   3-Hydroxypropanoyl-CoA ⇌ H2O + Acrylyl-CoA  (cytosol)
   KEGG R03045; MetaNetX MNXR100691

4. Acetyl-CoA carbon-dioxide ligase, EC 2.1.3.15
   Acetyl-CoA + carboxybiotin → Malonyl-CoA + BIOT  (cytosol)
   Genes: NC_019748_1_4239813_4240766 and NC_019748_1_4857922_4858770

5. 3-hydroxypropionate:NADP+ oxidoreductase, EC 1.1.1.298
   H+ + NADPH + 3-Oxopropanoate → NADP + Hydracrylic acid  (cytosol)

6. biotin-carboxyl-carrier-protein:carbon-dioxide ligase (ADP-forming), EC 6.3.4.14
   ATP + H2CO3 + Holo-[carboxylase] → Phosphate + H+ + ADP + Carboxybiotin-carboxyl-carrier protein  (cytosol)
   Genes: NC_019748_1_3792002_3790671
   KEGG R04385; MetaNetX MNXR96330

7. Acetyl-CoA:carbon-dioxide ligase (ADP-forming), EC 2.1.3.15
   Acetyl-CoA + Carboxybiotin-carboxyl-carrier protein → Malonyl-CoA + Holo-[carboxylase]  (cytosol)
   Genes: NC_019748_1_4239813_4240766 and NC_019748_1_4857922_4858770
   KEGG R04386; MetaNetX MNXR95220